A KEGG organism pathway
Organism: Salvia miltiorrhiza (redroot sage) (Eukaryotes > Plants > Eudicots > Mint family)
Derived from the reference map by orthology, which does not show that the pathway is active here.
Only part of this genome's gene assignments is listed here.

Reactions
  6-Hydroxyhexanoic acid => Adipate semialdehyde. 6-Hydroxyhexanoic acid + NADP+ <=> Adipate semialdehyde + NADPH + H+ (R05231, EC 1.1.1.2). Catalysed by alcohol dehydrogenase (NADP+): 131022540, 131022727.
  1-Hydroxymethylnaphthalene => 1-Naphthaldehyde. 1-Hydroxymethylnaphthalene + NAD+ <=> 1-Naphthaldehyde + NADH + H+ (R06917, EC 1.1.1.1). Catalysed by S-(hydroxymethyl)glutathione dehydrogenase / alcohol dehydrogenase: 130990344, 131001971, 131013004.
  (2-Naphthyl)methanol => 2-Naphthaldehyde. (2-Naphthyl)methanol + NAD+ <=> 2-Naphthaldehyde + NADH + H+ (R06927, EC 1.1.1.1). Catalysed by S-(hydroxymethyl)glutathione dehydrogenase / alcohol dehydrogenase: 130990344, 131001971, 131013004.

This pathway is Degradation of aromatic compounds - Salvia miltiorrhiza (redroot sage).
KEGG pathway smil01220
Class: Pathway map
